Other Amino Acid Metabolism in Conexibacter woesei Iso977N
Subsystem of EMBL GEMs Conexibacter woesei Iso977N, a genome-scale metabolic model of Conexibacter woesei Iso977N. It holds 3 reactions and 3 genes.
The model file names no subsystems; reactions are grouped by the subsystem or pathway that their identifiers have in BiGG, VMH, KEGG or MetaCyc, so a group may be only a fragment of its pathway.

- H2O + Acetamide -> Acetate + Ammonium in the cytosol. Amidase (EC 3.5.1.4), encoded by WP_081690581.1.
- Choline + NAD+ -> Betaine aldehyde + H+ + NADH in the cytosol. Choline dehydrogenase (EC 1.1.1.1), encoded by WP_035129294.1.
- D-Alanine + H2O + O2 -> Hydrogen peroxide + Ammonium + Pyruvate in the cytosol. D amino acid oxidase (EC 1.4.3.3), encoded by WP_027004653.1.